Phenylalanine metabolism in Tannerella forsythia 92A2
Subsystem of 203275.8 (emmamglass/ProbioticsAndWomensHealth), a genome-scale metabolic model of Tannerella forsythia 92A2. It holds 5 reactions and 11 genes.
The model file names no subsystems; reactions are grouped by the subsystem or pathway that their identifiers have in BiGG, VMH, KEGG or MetaCyc, so a group may be only a fragment of its pathway.
Gene identifiers with a prefix, such as vei:Veis_0353, appear to be sequence matches in KEGG and can belong to other species.

reaction | equation | compartment | EC | gene rule | PMID
rxn32389_c: 2-phenylacetamide amidohydrolase | 2-Phenylacetamide + H2O + H+ ⇌ NH3 + PACT | cytosol | 3.5.1.4 | vei:Veis_0353 or lagg:B0E33_10030 | -
rxn30045_c: Phenylacetate-Coa Ligase | PACT + ATP + CoA → Phenylacetyl-CoA + PPi + AMP + 2 H+ | cytosol | 6.2.1.30 | tfo:BFO_0731 or dwd:DSCW_47150 or dalk:DSCA_28400 | -
rxn16679_c: Phenylacetyl-Coa:Oxygen Oxidoreductase (1,2-Epoxidizing) | O2 + NADPH + H+ + Phenylacetyl-CoA → 2-(1,2-Epoxy-1,2-dihydrophenyl)acetyl-CoA + H2O + NADP | cytosol | 1.14.13.149 | rti:DC20_18155 | -
rxn38254_c: Phenylalanine Transaminase | Phenylpyruvate + L-Glutamate ⇌ L-Phenylalanine + 2-Oxoglutarate | cytosol | 2.6.1.1, 2.6.1.5, 2.6.1.57 | tfo:BFO_1665 or tfo:BFO_3053 or mdv:C5Q96_00430 or thp:BG95_07035 | -
rxn33688_c: Caffeoyl-CoA O-methyltransferase | Caffeoyl-CoA + S-Adenosyl-L-methionine ⇌ Feruloyl-CoA + S-Adenosyl-homocysteine + H+ | cytosol | 2.1.1.104 | tfo:BFO_1459 | -